A KEGG organism pathway
Organism: Lotus japonicus (Eukaryotes > Plants > Eudicots > Pea family) (part 4 of 7)
Genes are placed on KEGG's reference pathway by orthology. The organism may not use every step.

## Further reactions
- 6-Deoxocathasterone <=> 6-Deoxoteasterone. 6-Deoxocathasterone + Oxygen <=> 6-Deoxoteasterone + H2O (R07448, EC 1.14.-.-). Catalysed by 3-epi-6-deoxocathasterone 23-monooxygenase: Lj2g3v1728770.1, Lj2g3v1728770.2; 3-epi-6-deoxocathasterone 23-monooxygenase: 130746580, Lj3g3v2693130.1, Lj3g3v2693130.2.
- 6-Deoxoteasterone <=> 3-Dehydro-6-deoxoteasterone. 6-Deoxoteasterone + [Reduced NADPH---hemoprotein reductase] + Oxygen <=> 3-Dehydro-6-deoxoteasterone + [Oxidized NADPH---hemoprotein reductase] + 2 H2O (R12965, EC 1.14.19.79). Catalysed by 3beta,22alpha-dihydroxysteroid 3-dehydrogenase: Lj2g3v2746640.1, Lj6g3v0524000.1.
- 6-Oxocampestanol <=> Cathasterone. 6-Oxocampestanol + Oxygen + NADPH <=> Cathasterone + NADP+ + H2O (R07430, EC 1.14.13.-). Catalysed by steroid 22S-hydroxylase: 130740729, Lj0g3v0324529.1.
- Cathasterone <=> Teasterone. Cathasterone + Oxygen + Reduced acceptor <=> Teasterone + H2O + Acceptor (R07431, EC 1.14.-.-). Catalysed by 3-epi-6-deoxocathasterone 23-monooxygenase: Lj2g3v1728770.1, Lj2g3v1728770.2; 3-epi-6-deoxocathasterone 23-monooxygenase: 130746580, Lj3g3v2693130.1, Lj3g3v2693130.2.
- trans,trans-Farnesyl diphosphate <=> ditrans,polycis-Polyprenyl diphosphate. trans,trans-Farnesyl diphosphate + n Isopentenyl diphosphate <=> ditrans,polycis-Polyprenyl diphosphate + n Diphosphate (R05556, EC 2.5.1.87). Catalysed by ditrans,polycis-polyprenyl diphosphate synthase: Lj0g3v0314369.1, Lj0g3v0326269.1, Lj0g3v0326269.3, Lj1g3v0131170.1.
- trans,trans-Farnesyl diphosphate <=> alpha-Farnesene. trans,trans-Farnesyl diphosphate <=> alpha-Farnesene + Diphosphate (R08696, EC 4.2.3.46). Catalysed by alpha-farnesene synthase: 130747880, Lj3g3v3653420.2.
- trans,trans-Farnesyl diphosphate <=> S-Farnesyl protein. trans,trans-Farnesyl diphosphate + Protein-cysteine <=> S-Farnesyl protein + Diphosphate (R09844, EC 2.5.1.58). Catalysed by protein farnesyltransferase subunit beta: 130739230, Lj2g3v1014160.1; protein farnesyltransferase/geranylgeranyltransferase type-1 subunit alpha: 130744792, Lj0g3v0089459.1.
- S-Farnesyl protein <=> Protein C-terminal S-farnesyl-L-cysteine. S-Farnesyl protein + H2O <=> Protein C-terminal S-farnesyl-L-cysteine + Peptide (R09845, EC 3.4.24.84). Catalysed by STE24 endopeptidase: 130728292, Lj1g3v2752470.1, Lj1g3v2752470.2, Lj1g3v2752470.3.
- Protein C-terminal S-farnesyl-L-cysteine <=> Protein C-terminal S-farnesyl-L-cysteine methyl ester. S-Adenosyl-L-methionine + Protein C-terminal S-farnesyl-L-cysteine <=> S-Adenosyl-L-homocysteine + Protein C-terminal S-farnesyl-L-cysteine methyl ester (R04496, EC 2.1.1.100). Catalysed by protein-S-isoprenylcysteine O-methyltransferase: Lj0g3v0167899.1, Lj2g3v1717600.1, Lj5g3v2246100.1.
- Farnesylcysteine <=> 2-trans,6-trans-Farnesal. Farnesylcysteine + Oxygen + H2O <=> 2-trans,6-trans-Farnesal + L-Cysteine + Hydrogen peroxide (R09562, EC 1.8.3.5, 1.8.3.6). Catalysed by prenylcysteine oxidase / farnesylcysteine lyase: 130713704, Lj1g3v1355770.1.
- Protein C-terminal S-farnesyl-L-cysteine <=> Protein C-terminal S-farnesyl-L-cysteine methyl ester. Protein C-terminal S-farnesyl-L-cysteine + Methanol <=> Protein C-terminal S-farnesyl-L-cysteine methyl ester + H2O (R09846, EC 3.1.1.-). Catalysed by prenylcysteine alpha-carboxyl methylesterase: Lj0g3v0108279.1, Lj0g3v0108279.2, Lj0g3v0115339.1.
- Lanosterol <=> 4,4-Dimethyl-5alpha-cholesta-8,14,24-trien-3beta-ol. Lanosterol + 6 Reduced ferredoxin + 6 H+ + 3 Oxygen <=> 4,4-Dimethyl-5alpha-cholesta-8,14,24-trien-3beta-ol + Formate + 6 Oxidized ferredoxin + 4 H2O (R12323, EC 1.14.15.36). Catalysed by sterol 14alpha-demethylase: 130742524, Lj3g3v0512940.1.
- Zymosterol <=> 5alpha-Cholest-8-en-3beta-ol. Zymosterol + NADPH + H+ <=> 5alpha-Cholest-8-en-3beta-ol + NADP+ (R07498, EC 1.3.1.72). Catalysed by Delta24-sterol reductase: Lj3g3v3511360.1.
- Acyl-carrier protein + Malonyl-CoA <=> Malonyl-[acyl-carrier protein]. Malonyl-CoA + Acyl-carrier protein <=> CoA + Malonyl-[acyl-carrier protein] (R01626, EC 2.3.1.39). Catalysed by [acyl-carrier-protein] S-malonyltransferase: 130722281, Lj0g3v0326009.1, Lj0g3v0326009.2.
- Acetyl-CoA + Oxaloacetate <=> Citrate. ATP + Citrate + CoA <=> ADP + Orthophosphate + Acetyl-CoA + Oxaloacetate (R00352, EC 2.3.3.8). Catalysed by ATP citrate (pro-S)-lyase: Lj0g3v0068209.1, Lj1g3v4804050.1, Lj1g3v4804050.2, Lj2g3v1415070.1, Lj3g3v0937850.1, Lj4g3v2265020.1, Lj4g3v2266260.1, Lj6g3v1915820.1, Lj6g3v1915820.2.
- Acetyl-CoA <=> Malonyl-CoA. ATP + Acetyl-CoA + HCO3- <=> ADP + Orthophosphate + Malonyl-CoA (R00742, EC 6.4.1.2). Catalysed by acetyl-CoA carboxylase, biotin carboxylase subunit: 130710651, Lj4g3v3015020.1; acetyl-CoA carboxylase carboxyl transferase subunit alpha: 130729209, Lj0g3v0256879.2, Lj1g3v2628750.3; acetyl-CoA carboxylase carboxyl transferase subunit beta: 130744710, Ljchlorog3v0000580.1 (Ljclg3v0000580.1); acetyl-CoA carboxylase biotin carboxyl carrier protein: 130728587, 130739435, Lj1g3v2838150.1, Lj1g3v3008790.1, Lj1g3v3008790.2, Lj2g3v1079560.1; acetyl-CoA carboxylase / biotin carboxylase 1: 130733570, Lj0g3v0268829.1.
- Acetaldehyde <=> Acetate. Acetaldehyde + NAD+ + H2O <=> Acetate + NADH + H+ (R00710, EC 1.2.1.3). Catalysed by aldehyde dehydrogenase (NAD+): 130711677, 130712140, 130713519, 130714211, 130715561, 130734334, 130738022, 130739249, 130743438, 130747311, 130747312, Lj0g3v0133709.1, Lj0g3v0274549.1, Lj0g3v0274549.2, Lj0g3v0286699.1, Lj0g3v0286699.2, Lj0g3v0286699.3, Lj0g3v0299699.1, Lj1g3v0838120.1, Lj1g3v1306830.1, Lj1g3v1306830.2, Lj2g3v1014560.1, Lj2g3v1014560.2, Lj3g3v3237960.1, Lj3g3v3237960.2, Lj3g3v3237980.1, Lj4g3v1534920.1, Lj4g3v1534920.2, Lj4g3v2827880.1; aldehyde dehydrogenase family 7 member A1: 130724321, Lj6g3v1177340.1.
- Acetate <=> Acetyl-CoA. ATP + Acetate + CoA <=> AMP + Diphosphate + Acetyl-CoA (R00235, EC 6.2.1.1). Catalysed by acetyl-CoA synthetase: 130729825, Lj1g3v3943740.1; acetate/butyrate---CoA ligase: 130715474, 130725846, Lj4g3v2269810.1, Lj4g3v2270890.1, Lj6g3v1549210.1.
- Propanoyl-CoA + Acetyl-CoA <=> 2-Methylacetoacetyl-CoA. Propanoyl-CoA + Acetyl-CoA <=> CoA + 2-Methylacetoacetyl-CoA (R00927, EC 2.3.1.16). Catalysed by acetyl-CoA acyltransferase 1: Lj0g3v0197249.1, Lj0g3v0197249.2, Lj0g3v0259119.1.
- cis-beta-D-Glucosyl-2-hydroxycinnamate <=> cis-2-Hydroxycinnamate. cis-beta-D-Glucosyl-2-hydroxycinnamate + H2O <=> cis-2-Hydroxycinnamate + D-Glucose (R04998, EC 3.2.1.21). Catalysed by beta-glucosidase: Lj0g3v0195569.1, Lj0g3v0362549.1, Lj1g3v2156590.2, Lj3g3v0464860.1, Lj3g3v0786210.1, Lj3g3v0786210.2, Lj3g3v0786210.3, Lj3g3v0786210.4, Lj3g3v0824680.1, Lj3g3v3281600.3, Lj3g3v3281600.4, Lj3g3v3281690.2, Lj3g3v3281690.3, Lj3g3v3281690.4, Lj4g3v1107470.2, Lj4g3v1107470.3, Lj4g3v1107470.4, Lj5g3v0391400.2; beta-glucosidase: Lj0g3v0132459.1, Lj0g3v0305169.1, Lj0g3v0305169.2, Lj0g3v0321239.1, Lj1g3v3975550.1, Lj1g3v3975550.2, Lj1g3v3975550.3, Lj6g3v0607240.1, Lj6g3v1801980.1, Lj6g3v1801980.2, Lj6g3v1801980.3; beta-glucosidase: Lj0g3v0223209.1, Lj0g3v0252079.1, Lj0g3v0252079.2, Lj0g3v0252079.3, Lj2g3v0689040.1, Lj4g3v2400910.1, Lj4g3v2400910.2, Lj6g3v1879940.1, Lj6g3v1879970.1.
- trans-Cinnamate <=> Cinnamoyl-CoA. ATP + trans-Cinnamate + CoA <=> AMP + Diphosphate + Cinnamoyl-CoA (R02255, EC 6.2.1.12). Catalysed by 4-coumarate--CoA ligase: 130710387, 130723893, 130730519, 130740209, 130741334, 130744423, 130745665, 130747132, 130747831, Lj0g3v0306889.1, Lj0g3v0344549.1, Lj0g3v0344559.1, Lj1g3v0129860.1, Lj2g3v1536270.1, Lj2g3v2125730.1, Lj3g3v1113010.1, Lj3g3v2040010.1, Lj3g3v3056700.1, Lj4g3v2093610.2, Lj6g3v0750030.1.
- Cinnamoyl-CoA <=> p-Coumaroyl-CoA. Cinnamoyl-CoA + [Reduced NADPH---hemoprotein reductase] + Oxygen <=> p-Coumaroyl-CoA + [Oxidized NADPH---hemoprotein reductase] + H2O (R08815, EC 1.14.14.91). Catalysed by trans-cinnamate 4-monooxygenase: 130717028, 130717495, 130722603, 130733867, Lj0g3v0153609.1, Lj0g3v0343649.1, Lj5g3v2166250.1, Lj5g3v2216160.1, Lj6g3v0351660.1.
- p-Coumaroyl-CoA <=> p-Coumaroyl quinic acid. p-Coumaroyl-CoA + Quinate <=> CoA + p-Coumaroyl quinic acid (R07432, EC 2.3.1.133). Catalysed by shikimate O-hydroxycinnamoyltransferase: 130710072, 130713785, 130714474, 130715652, 130716675, 130722347, 130723221, 130724004, 130726701, 130729832, 130729893, 130729894, 130745711, 130748076, Lj0g3v0105869.1, Lj0g3v0105869.2, Lj0g3v0105999.1, Lj0g3v0148449.1, Lj0g3v0152749.1, Lj0g3v0201439.1, Lj0g3v0204519.1, Lj0g3v0268589.1, Lj0g3v0269129.1, Lj0g3v0274409.1, Lj0g3v0277259.1, Lj0g3v0333909.1, Lj0g3v0348259.1, Lj0g3v0348269.1, Lj1g3v3944840.1, Lj1g3v3975480.1, Lj1g3v3975490.1, Lj1g3v3975510.1, Lj1g3v3975520.1, Lj1g3v3975530.1, Lj3g3v0002140.1, Lj3g3v0002140.2, Lj5g3v1811220.1, Lj6g3v1008090.1.
- p-Coumaroyl quinic acid <=> Chlorogenate. p-Coumaroyl quinic acid + [Reduced NADPH---hemoprotein reductase] + Oxygen <=> Chlorogenate + [Oxidized NADPH---hemoprotein reductase] + H2O (R04342, EC 1.14.14.96). Catalysed by 5-O-(4-coumaroyl)-D-quinate 3'-monooxygenase: 130730027, Lj1g3v4081860.1.
- Caffeoyl-CoA <=> Chlorogenate. Caffeoyl-CoA + Quinate <=> CoA + Chlorogenate (R01945, EC 2.3.1.133). Catalysed by shikimate O-hydroxycinnamoyltransferase: 130710072, 130713785, 130714474, 130715652, 130716675, 130722347, 130723221, 130724004, 130726701, 130729832, 130729893, 130729894, 130745711, 130748076, Lj0g3v0105869.1, Lj0g3v0105869.2, Lj0g3v0105999.1, Lj0g3v0148449.1, Lj0g3v0152749.1, Lj0g3v0201439.1, Lj0g3v0204519.1, Lj0g3v0268589.1, Lj0g3v0269129.1, Lj0g3v0274409.1, Lj0g3v0277259.1, Lj0g3v0333909.1, Lj0g3v0348259.1, Lj0g3v0348269.1, Lj1g3v3944840.1, Lj1g3v3975480.1, Lj1g3v3975490.1, Lj1g3v3975510.1, Lj1g3v3975520.1, Lj1g3v3975530.1, Lj3g3v0002140.1, Lj3g3v0002140.2, Lj5g3v1811220.1, Lj6g3v1008090.1.
- Caffeoyl-CoA <=> Eriodictyol chalcone. Caffeoyl-CoA + 3 Malonyl-CoA <=> Eriodictyol chalcone + 4 CoA + 3 CO2 (R07988, EC 2.3.1.74). Catalysed by chalcone synthase: Lj0g3v0107259.1, Lj0g3v0129339.1, Lj1g3v0116650.1, Lj1g3v0116650.2, Lj1g3v0898770.1, Lj1g3v2626180.1, Lj1g3v2626190.1, Lj1g3v2626200.1, Lj1g3v2626210.1, Lj1g3v3918040.1, Lj1g3v3918050.1, Lj2g3v2124310.1, Lj2g3v2124320.1, Lj2g3v2124320.2, Lj4g3v2574990.1, Lj6g3v0933570.1.
- Very-long-chain acyl-CoA + Malonyl-CoA <=> Very-long-chain 3-oxoacyl-CoA. Very-long-chain acyl-CoA + Malonyl-CoA <=> Very-long-chain 3-oxoacyl-CoA + CO2 + CoA (R10825, EC 2.3.1.199). Catalysed by 3-ketoacyl-CoA synthase: Lj0g3v0065089.1, Lj0g3v0078429.1, Lj0g3v0216389.1, Lj0g3v0220359.1, Lj0g3v0241719.1, Lj0g3v0246159.1, Lj0g3v0324009.1, Lj1g3v1798580.1, Lj1g3v1914960.1, Lj1g3v2296500.1, Lj1g3v4667830.1, Lj1g3v5060470.1, Lj2g3v0856560.1, Lj2g3v1154110.1, Lj3g3v0170770.1, Lj3g3v3363310.1, Lj4g3v1812470.1, Lj4g3v1812470.2, Lj5g3v0106070.1, Lj5g3v2203980.1, Lj5g3v2288650.1, Lj5g3v2288650.2, Lj5g3v2288660.1, Lj6g3v1464000.1, Lj6g3v2019780.1.
- Malonyl-CoA <=> Dodecanoyl-[acyl-carrier protein]. Malonyl-CoA + Acetyl-CoA <=> Dodecanoyl-[acyl-carrier protein] (R11671). Catalysed by 3-oxoacyl-[acyl-carrier protein] reductase: Lj0g3v0319049.1, Lj0g3v0331839.2, Lj1g3v3964680.1; enoyl-[acyl-carrier protein] reductase I: Lj0g3v0249039.2, Lj3g3v3513650.1; [acyl-carrier-protein] S-malonyltransferase: 130722281, Lj0g3v0326009.1, Lj0g3v0326009.2.
- 4-Hydroxybenzoate + all-trans-Nonaprenyl diphosphate <=> 3-Nonaprenyl-4-hydroxybenzoate. all-trans-Nonaprenyl diphosphate + 4-Hydroxybenzoate <=> Diphosphate + 3-Nonaprenyl-4-hydroxybenzoate (R07273, EC 2.5.1.39). Catalysed by 4-hydroxybenzoate polyprenyltransferase: 130728106, Lj1g3v2536080.1, Lj1g3v2536080.2.
- (9Z,12Z,15Z)-Octadecatrienoic acid <=> 9(S)-HPOT. (9Z,12Z,15Z)-Octadecatrienoic acid + Oxygen <=> 9(S)-HPOT (R07864, EC 1.13.11.12). Catalysed by lipoxygenase: Lj0g3v0005049.1, Lj0g3v0092489.1, Lj3g3v2576900.1, Lj4g3v2528130.1.
- 9(S)-HPOT <=> 9,10-EOT. 9(S)-HPOT <=> 9,10-EOT + H2O (R07865, EC 4.2.1.92). Catalysed by hydroperoxide dehydratase: Lj1g3v1604250.1, Lj2g3v0000280.1, Lj5g3v0080890.1.
- 9(S)-HPOT <=> 3,6-Nonadienal + 9-Oxononanoic acid. 9(S)-HPOT <=> 9-Oxononanoic acid + 3,6-Nonadienal (R07868). Catalysed by hydroperoxide lyase: 130748393.
- (9Z,12Z,15Z)-Octadecatrienoic acid <=> 2(R)-HPOT. (9Z,12Z,15Z)-Octadecatrienoic acid + Oxygen <=> 2(R)-HPOT (R12775, EC 1.13.11.92). Catalysed by fatty acid alpha-dioxygenase: Lj2g3v0690160.1, Lj2g3v1019740.1, Lj4g3v3114530.1.
- 13(S)-HPOT <=> 3-Hexenal + 12-Oxo-9(Z)-dodecenoic acid. 13(S)-HPOT <=> 12-Oxo-9(Z)-dodecenoic acid + 3-Hexenal (R07870). Catalysed by hydroperoxide lyase: 130748393.
- 3-Hexenal <=> 3-Hexenol. 3-Hexenal + NADH + H+ <=> 3-Hexenol + NAD+ (R10783, EC 1.1.1.1). Catalysed by alcohol dehydrogenase class-P: 130709462, 130734369, 130740640, 130740649, 130740674, 130740921, Lj0g3v0149379.1, Lj0g3v0353399.1, Lj1g3v0268510.1, Lj1g3v0913270.1, Lj1g3v0913280.1.
- Mandelonitrile <=> Hydrogen cyanide. Mandelonitrile <=> Hydrogen cyanide + Benzaldehyde (R01767, EC 4.1.2.10). Catalysed by (R)-mandelonitrile lyase: 130745669, Lj3g3v2040180.1.
- L-Cysteine + Hydrogen cyanide <=> 3-Cyano-L-alanine. L-Cysteine + Hydrogen cyanide <=> Hydrogen sulfide + 3-Cyano-L-alanine (R03524, EC 4.4.1.9). Catalysed by L-3-cyanoalanine synthase/ cysteine synthase: 130728272, Lj1g3v2682510.1.
- 3-Cyano-L-alanine <=> L-Aspartate. 3-Cyano-L-alanine + 2 H2O <=> L-Aspartate + Ammonia (R00486, EC 3.5.5.4). Catalysed by beta-cyano-L-alanine hydratase/nitrilase: Lj3g3v2981810.1, Lj3g3v2981810.2, Lj3g3v2981810.3, Lj3g3v2981810.4.
- L-Aspartate <=> Oxaloacetate. L-Aspartate + 2-Oxoglutarate <=> Oxaloacetate + L-Glutamate (R00355, EC 2.6.1.1). Catalysed by aspartate aminotransferase, chloroplastic: 130717905, Lj5g3v0527640.1; aspartate aminotransferase, cytoplasmic: 130727538, Lj1g3v2050900.1; aspartate aminotransferase, mitochondrial: 130742825, Lj3g3v1517550.1, Lj3g3v1517550.2.
- Oxaloacetate <=> Phosphoenolpyruvate. ATP + Oxaloacetate <=> ADP + Phosphoenolpyruvate + CO2 (R00341, EC 4.1.1.49). Catalysed by phosphoenolpyruvate carboxykinase (ATP): 130727679, 130740124, Lj1g3v2097280.1, Lj2g3v1468280.1, Lj2g3v1468280.2.
- Pyruvate <=> Phosphoenolpyruvate. ATP + Pyruvate <=> ADP + Phosphoenolpyruvate (R00200, EC 2.7.1.40). Catalysed by pyruvate kinase: 130710733, 130711978, 130717055, 130717091, 130718460, 130718548, 130730253, 130738219, 130738427, 130739145, Lj0g3v0268789.1, Lj1g3v4693090.1, Lj1g3v4693090.2, Lj2g3v0915120.1, Lj2g3v0915120.2, Lj2g3v1985200.1, Lj3g3v0931370.1, Lj3g3v0931370.2, Lj4g3v0668380.1, Lj4g3v0668400.1, Lj4g3v1152950.1, Lj5g3v1207980.1, Lj5g3v1737100.1, Lj5g3v1737100.2, Lj5g3v2063160.1.
- Pyruvate <=> Acetyl-CoA. Pyruvate + CoA + NAD+ <=> Acetyl-CoA + CO2 + NADH + H+ (R00209, EC 1.2.1.104). Catalysed by pyruvate dehydrogenase E1 component subunit alpha: 130739932, 130746342, Lj2g3v1365830.1, Lj3g3v2517580.1; pyruvate dehydrogenase E1 component subunit beta: 130710836, 130724396, 130731477, 130731478, Lj1g3v5062780.1, Lj1g3v5062780.2, Lj4g3v2468350.1, Lj4g3v2468350.2, Lj6g3v1946290.1; dihydrolipoyl dehydrogenase: 130712108, 130714885, Lj4g3v2251430.1, Lj4g3v2268720.1; pyruvate dehydrogenase E2 component (dihydrolipoyllysine-residue acetyltransferase): 130720220, 130738428, 130739558, 130746503, Lj2g3v1155540.1, Lj3g3v0708190.1, Lj5g3v1737080.1, Lj5g3v1853260.1.
- Phenylacetothiohydroximate <=> Benzyl-desulfoglucosinolate. UDP-glucose + Phenylacetothiohydroximate <=> UDP + Desulfoglucotropeolin (R03213, EC 2.4.1.195). Catalysed by N-hydroxythioamide S-beta-glucosyltransferase: 130735732, Lj2g3v1371330.1.
- Caffeate <=> Caffeoyl-CoA. ATP + Caffeate + CoA <=> AMP + Diphosphate + Caffeoyl-CoA (R01943, EC 6.2.1.12). Catalysed by 4-coumarate--CoA ligase: 130710387, 130723893, 130730519, 130740209, 130741334, 130744423, 130745665, 130747132, 130747831, Lj0g3v0306889.1, Lj0g3v0344549.1, Lj0g3v0344559.1, Lj1g3v0129860.1, Lj2g3v1536270.1, Lj2g3v2125730.1, Lj3g3v1113010.1, Lj3g3v2040010.1, Lj3g3v3056700.1, Lj4g3v2093610.2, Lj6g3v0750030.1.
- Caffeate <=> Ferulate. S-Adenosyl-L-methionine + Caffeate <=> S-Adenosyl-L-homocysteine + Ferulate (R03366, EC 2.1.1.68). Catalysed by caffeic acid 3-O-methyltransferase / acetylserotonin O-methyltransferase / flavone 3'-O-methyltransferase: 130731442, 130732879, 130747059, 130749119, Lj1g3v1079700.1, Lj1g3v5060810.2, Lj2g3v3339490.1.
- Ferulate <=> Feruloyl-CoA. ATP + Ferulate + CoA <=> AMP + Diphosphate + Feruloyl-CoA (R02194, EC 6.2.1.12). Catalysed by 4-coumarate--CoA ligase: 130710387, 130723893, 130730519, 130740209, 130741334, 130744423, 130745665, 130747132, 130747831, Lj0g3v0306889.1, Lj0g3v0344549.1, Lj0g3v0344559.1, Lj1g3v0129860.1, Lj2g3v1536270.1, Lj2g3v2125730.1, Lj3g3v1113010.1, Lj3g3v2040010.1, Lj3g3v3056700.1, Lj4g3v2093610.2, Lj6g3v0750030.1.
- 5-Hydroxyferuloyl-CoA <=> 5-Hydroxyconiferaldehyde. 5-Hydroxyferuloyl-CoA + NADPH + H+ <=> 5-Hydroxyconiferaldehyde + CoA + NADP+ (R06569, EC 1.2.1.44). Catalysed by cinnamoyl-CoA reductase: 130742549, 130745743, 130748663, Lj3g3v0013390.1, Lj3g3v2128240.1, Lj3g3v2148260.1.
- 5-Hydroxyconiferaldehyde <=> 5-Hydroxyconiferyl alcohol. 5-Hydroxyconiferaldehyde + NADPH + H+ <=> 5-Hydroxyconiferyl alcohol + NADP+ (R06570, EC 1.1.1.195). Catalysed by cinnamyl-alcohol dehydrogenase: 130711533, 130715189, 130718573, 130720800, 130722565, Lj4g3v0408340.1, Lj4g3v0408340.2, Lj4g3v2775530.1, Lj5g3v0243290.1, Lj6g3v2192190.1, Lj6g3v2192190.2; cinnamyl-alcohol dehydrogenase: 130714154, 130723157, Lj4g3v0287320.1, Lj4g3v0287330.1, Lj4g3v0299430.1, Lj4g3v0299460.1, Lj6g3v1629450.1, Lj6g3v1629490.1.
- 5-Hydroxyconiferyl alcohol <=> Sinapyl alcohol. 5-Hydroxyconiferyl alcohol + S-Adenosyl-L-methionine <=> Sinapyl alcohol + S-Adenosyl-L-homocysteine (R06577, EC 2.1.1.68). Catalysed by caffeic acid 3-O-methyltransferase / acetylserotonin O-methyltransferase / flavone 3'-O-methyltransferase: 130731442, 130732879, 130747059, 130749119, Lj1g3v1079700.1, Lj1g3v5060810.2, Lj2g3v3339490.1.
- Sinapyl alcohol <=> Syringyl lignin (R03919, EC 1.11.1.7). Catalysed by peroxidase: 130709855, 130710230, 130710250, 130710456, 130710758, 130711685, 130713857, 130714616, 130714903, 130715425, 130715625, 130715769, 130716007, 130716617, 130718185, 130718418, 130718632, 130720333, 130720895, 130721223, 130721243, 130721249, 130721465, 130721485, 130721960, 130721974, 130722079, 130722335, 130722746, 130722996, 130724097, 130725883, 130726050, 130726377, 130726693, 130727596, 130728043, 130728047, 130728051, 130729710, 130729942, 130730711, 130731587, 130733890, 130733892, 130733894, 130733895, 130733896, 130735768, 130738500, 130739278, 130739656, 130740045, 130740687, 130740809, 130740901, 130740980, 130741186, 130742492, 130742863, 130743062, 130743064, 130744061, 130744821, 130747009, 130747678, 130748192, 130748234, 130748252, 130748837, 130749056, Lj0g3v0012529.1, Lj0g3v0056209.1, Lj0g3v0066729.1, Lj0g3v0076249.2, Lj0g3v0127489.1, Lj0g3v0135079.1, Lj0g3v0153349.1, Lj0g3v0154459.1, Lj0g3v0161619.1, Lj0g3v0169289.1, Lj0g3v0191079.1, Lj0g3v0220219.1, Lj0g3v0254989.1, Lj0g3v0259909.1, Lj0g3v0278049.1, Lj0g3v0305209.1, Lj0g3v0321999.1, Lj1g3v0672110.1, Lj1g3v0715530.1, Lj1g3v1091030.1, Lj1g3v1183610.1, Lj1g3v1810140.1, Lj1g3v2068840.1, Lj1g3v2740240.1, Lj1g3v2938380.1, Lj1g3v3835560.1, Lj2g3v0523290.1, Lj2g3v1020020.1, Lj2g3v1020030.1, Lj2g3v1415420.1, Lj2g3v1728950.1, Lj2g3v1836090.1, Lj2g3v1965080.1, Lj2g3v2411340.1, Lj2g3v2411360.1, Lj2g3v2411410.1, Lj2g3v2412440.1, Lj2g3v2843630.1, Lj2g3v2843630.2, Lj3g3v0339160.2, Lj3g3v0461960.1, Lj3g3v0952140.1, Lj3g3v1340390.1, Lj3g3v1407360.1, Lj3g3v2889720.1, Lj3g3v2890770.1, Lj3g3v2890770.2, Lj3g3v3513680.1, Lj3g3v3523810.1, Lj4g3v0153700.1, Lj4g3v0189800.1, Lj4g3v0496480.1, Lj4g3v0998940.1, Lj4g3v2120580.1, Lj4g3v2172790.1, Lj4g3v2263930.1, Lj5g3v0244330.1, Lj5g3v0586830.1, Lj5g3v0626670.1, Lj5g3v1223650.1, Lj5g3v1699050.1, Lj5g3v1925220.1, Lj5g3v1927330.1, Lj5g3v1927330.2, Lj5g3v2029550.1, Lj5g3v2288930.1, Lj6g3v1226260.1, Lj6g3v1665380.1, Lj6g3v1675390.1, Lj6g3v2017640.1, Lj6g3v2222010.1; peroxiredoxin 6: 130714466, Lj4g3v0200160.1.
- 5-Hydroxyferuloyl-CoA <=> Sinapoyl-CoA. 5-Hydroxyferuloyl-CoA + S-Adenosyl-L-methionine <=> Sinapoyl-CoA + S-Adenosyl-L-homocysteine (R06578, EC 2.1.1.104). Catalysed by caffeoyl-CoA O-methyltransferase: 130710828, 130713745, 130713814, 130714353, 130714963, 130715947, 130739083, Lj0g3v0063289.1, Lj0g3v0201419.1, Lj0g3v0259989.1, Lj2g3v0908550.1, Lj2g3v0908550.2, Lj4g3v0620190.1, Lj4g3v3019450.1, Lj4g3v3019450.3.
- Feruloyl-CoA <=> 6-Hydroxyferuloyl-CoA. Feruloyl-CoA + 2-Oxoglutarate + Oxygen <=> 6-Hydroxyferuloyl-CoA + Succinate + CO2 (R11549, EC 1.14.11.61). Catalysed by feruloyl-CoA 6-hydroxylase: Lj3g3v0652730.1, Lj6g3v1007880.2.
- Scopoletin <=> Scopolin. UDP-glucose + Scopoletin <=> UDP + Scopolin (R03594, EC 2.4.1.128). Catalysed by scopoletin glucosyltransferase: Lj1g3v0013440.1, Lj1g3v0116690.1, Lj1g3v0117770.1, Lj4g3v0620440.1, Lj4g3v0620520.1.
- Scopoletin <=> Fraxetin. Scopoletin + 2-Oxoglutarate + Oxygen <=> Fraxetin + Succinate + CO2 (R12222, EC 1.14.11.60). Catalysed by scopoletin 8-hydroxylase: Lj3g3v0965390.1, Lj3g3v0965390.2, Lj3g3v0965390.3.
- Fraxetin <=> Sideretin. Fraxetin + [Reduced NADPH---hemoprotein reductase] + Oxygen <=> Sideretin + [Oxidized NADPH---hemoprotein reductase] + H2O (R12223, EC 1.14.14.164). Catalysed by fraxetin 5-hydroxylase: 130720775, Lj1g3v1615300.1.
- Ferulate <=> 5-Hydroxyferulic acid. Ferulate + NADPH + H+ + Oxygen <=> 5-Hydroxyferulic acid + NADP+ + H2O (R07440, EC 1.14.13.-). Catalysed by ferulate-5-hydroxylase: 130740661.
- 5-Hydroxyferulic acid <=> Sinapate. S-Adenosyl-L-methionine + 5-Hydroxyferulic acid <=> S-Adenosyl-L-homocysteine + Sinapate (R02379, EC 2.1.1.68). Catalysed by caffeic acid 3-O-methyltransferase / acetylserotonin O-methyltransferase / flavone 3'-O-methyltransferase: 130731442, 130732879, 130747059, 130749119, Lj1g3v1079700.1, Lj1g3v5060810.2, Lj2g3v3339490.1.
- Sinapate <=> Sinapoyl-CoA. ATP + Sinapate + CoA <=> AMP + Diphosphate + Sinapoyl-CoA (R02221, EC 6.2.1.12). Catalysed by 4-coumarate--CoA ligase: 130710387, 130723893, 130730519, 130740209, 130741334, 130744423, 130745665, 130747132, 130747831, Lj0g3v0306889.1, Lj0g3v0344549.1, Lj0g3v0344559.1, Lj1g3v0129860.1, Lj2g3v1536270.1, Lj2g3v2125730.1, Lj3g3v1113010.1, Lj3g3v2040010.1, Lj3g3v3056700.1, Lj4g3v2093610.2, Lj6g3v0750030.1.
- 5-Hydroxyferulic acid <=> 5-Hydroxyferuloyl-CoA. 5-Hydroxyferulic acid + CoA + ATP <=> 5-Hydroxyferuloyl-CoA + AMP + Diphosphate (R06583, EC 6.2.1.12). Catalysed by 4-coumarate--CoA ligase: 130710387, 130723893, 130730519, 130740209, 130741334, 130744423, 130745665, 130747132, 130747831, Lj0g3v0306889.1, Lj0g3v0344549.1, Lj0g3v0344559.1, Lj1g3v0129860.1, Lj2g3v1536270.1, Lj2g3v2125730.1, Lj3g3v1113010.1, Lj3g3v2040010.1, Lj3g3v3056700.1, Lj4g3v2093610.2, Lj6g3v0750030.1.
- L-Tyrosine <=> 3,4-Dihydroxy-L-phenylalanine. Oxygen + 2 L-Tyrosine <=> 2 3,4-Dihydroxy-L-phenylalanine (R00031, EC 1.10.3.1). Catalysed by polyphenol oxidase: Lj3g3v0278890.1, Lj3g3v1729190.1, Lj6g3v2044610.1.
- 3,4-Dihydroxy-L-phenylalanine <=> Dopamine. 3,4-Dihydroxy-L-phenylalanine <=> Dopamine + CO2 (R02080, EC 4.1.1.28). Catalysed by aromatic-L-amino-acid/L-tryptophan decarboxylase: Lj0g3v0211149.1, Lj1g3v4528440.1, Lj6g3v1679480.1.
- Dopamine <=> 3,4-Dihydroxyphenylacetaldehyde. Dopamine + H2O + Oxygen <=> 3,4-Dihydroxyphenylacetaldehyde + Ammonia + Hydrogen peroxide (R04300, EC 1.4.3.21). Catalysed by primary-amine oxidase: Lj0g3v0086469.1, Lj0g3v0161899.1, Lj0g3v0161929.1, Lj0g3v0278169.1, Lj2g3v1242220.1, Lj4g3v2376120.1, Lj5g3v2046150.1, Lj5g3v2046160.1.
- L-Tyrosine <=> 3-(4-Hydroxyphenyl)pyruvate. L-Tyrosine + 2-Oxoglutarate <=> 3-(4-Hydroxyphenyl)pyruvate + L-Glutamate (R00734, EC 2.6.1.1, 2.6.1.5, 2.6.1.9). Catalysed by aspartate aminotransferase, chloroplastic: 130717905, Lj5g3v0527640.1; tyrosine aminotransferase: 130748625, Lj3g3v0428970.1; histidinol-phosphate aminotransferase: 130741292, Lj2g3v2114150.1; aspartate aminotransferase, cytoplasmic: 130727538, Lj1g3v2050900.1; aspartate aminotransferase, mitochondrial: 130742825, Lj3g3v1517550.1, Lj3g3v1517550.2; bifunctional aspartate aminotransferase and glutamate/aspartate-prephenate aminotransferase: Lj4g3v2819890.1, Lj6g3v0527170.1.
- L-Tyrosine <=> Tyramine. L-Tyrosine <=> Tyramine + CO2 (R00736, EC 4.1.1.28). Catalysed by aromatic-L-amino-acid/L-tryptophan decarboxylase: Lj0g3v0211149.1, Lj1g3v4528440.1, Lj6g3v1679480.1.
- Caffeic aldehyde <=> Caffeoyl-CoA. Caffeic aldehyde + CoA + NADP+ <=> Caffeoyl-CoA + NADPH + H+ (R01941, EC 1.2.1.44). Catalysed by cinnamoyl-CoA reductase: 130742549, 130745743, 130748663, Lj3g3v0013390.1, Lj3g3v2128240.1, Lj3g3v2148260.1.
- Caffeic aldehyde <=> Caffeyl alcohol. Caffeic aldehyde + NADPH + H+ <=> Caffeyl alcohol + NADP+ (R06571, EC 1.1.1.195). Catalysed by cinnamyl-alcohol dehydrogenase: 130711533, 130715189, 130718573, 130720800, 130722565, Lj4g3v0408340.1, Lj4g3v0408340.2, Lj4g3v2775530.1, Lj5g3v0243290.1, Lj6g3v2192190.1, Lj6g3v2192190.2.
- Caffeyl alcohol <=> Coniferyl alcohol. Caffeyl alcohol + S-Adenosyl-L-methionine <=> Coniferyl alcohol + S-Adenosyl-L-homocysteine (R06575, EC 2.1.1.68). Catalysed by caffeic acid 3-O-methyltransferase / acetylserotonin O-methyltransferase / flavone 3'-O-methyltransferase: 130731442, 130732879, 130747059, 130749119, Lj1g3v1079700.1, Lj1g3v5060810.2, Lj2g3v3339490.1.
- Coniferyl alcohol <=> Coniferin. UDP-glucose + Coniferyl alcohol <=> UDP + Coniferin (R02594, EC 2.4.1.111). Catalysed by coniferyl-alcohol glucosyltransferase: 130743493, 130748163, 130748164, 130749113, Lj0g3v0128059.1, Lj0g3v0136929.1, Lj2g3v1802060.1, Lj3g3v0429540.1, Lj3g3v0429610.1.
- Coniferyl alcohol <=> Guaiacyl lignin (R02596, EC 1.11.1.7). Catalysed by peroxidase: 130709855, 130710230, 130710250, 130710456, 130710758, 130711685, 130713857, 130714616, 130714903, 130715425, 130715625, 130715769, 130716007, 130716617, 130718185, 130718418, 130718632, 130720333, 130720895, 130721223, 130721243, 130721249, 130721465, 130721485, 130721960, 130721974, 130722079, 130722335, 130722746, 130722996, 130724097, 130725883, 130726050, 130726377, 130726693, 130727596, 130728043, 130728047, 130728051, 130729710, 130729942, 130730711, 130731587, 130733890, 130733892, 130733894, 130733895, 130733896, 130735768, 130738500, 130739278, 130739656, 130740045, 130740687, 130740809, 130740901, 130740980, 130741186, 130742492, 130742863, 130743062, 130743064, 130744061, 130744821, 130747009, 130747678, 130748192, 130748234, 130748252, 130748837, 130749056, Lj0g3v0012529.1, Lj0g3v0056209.1, Lj0g3v0066729.1, Lj0g3v0076249.2, Lj0g3v0127489.1, Lj0g3v0135079.1, Lj0g3v0153349.1, Lj0g3v0154459.1, Lj0g3v0161619.1, Lj0g3v0169289.1, Lj0g3v0191079.1, Lj0g3v0220219.1, Lj0g3v0254989.1, Lj0g3v0259909.1, Lj0g3v0278049.1, Lj0g3v0305209.1, Lj0g3v0321999.1, Lj1g3v0672110.1, Lj1g3v0715530.1, Lj1g3v1091030.1, Lj1g3v1183610.1, Lj1g3v1810140.1, Lj1g3v2068840.1, Lj1g3v2740240.1, Lj1g3v2938380.1, Lj1g3v3835560.1, Lj2g3v0523290.1, Lj2g3v1020020.1, Lj2g3v1020030.1, Lj2g3v1415420.1, Lj2g3v1728950.1, Lj2g3v1836090.1, Lj2g3v1965080.1, Lj2g3v2411340.1, Lj2g3v2411360.1, Lj2g3v2411410.1, Lj2g3v2412440.1, Lj2g3v2843630.1, Lj2g3v2843630.2, Lj3g3v0339160.2, Lj3g3v0461960.1, Lj3g3v0952140.1, Lj3g3v1340390.1, Lj3g3v1407360.1, Lj3g3v2889720.1, Lj3g3v2890770.1, Lj3g3v2890770.2, Lj3g3v3513680.1, Lj3g3v3523810.1, Lj4g3v0153700.1, Lj4g3v0189800.1, Lj4g3v0496480.1, Lj4g3v0998940.1, Lj4g3v2120580.1, Lj4g3v2172790.1, Lj4g3v2263930.1, Lj5g3v0244330.1, Lj5g3v0586830.1, Lj5g3v0626670.1, Lj5g3v1223650.1, Lj5g3v1699050.1, Lj5g3v1925220.1, Lj5g3v1927330.1, Lj5g3v1927330.2, Lj5g3v2029550.1, Lj5g3v2288930.1, Lj6g3v1226260.1, Lj6g3v1665380.1, Lj6g3v1675390.1, Lj6g3v2017640.1, Lj6g3v2222010.1; peroxiredoxin 6: 130714466, Lj4g3v0200160.1.
- Coniferyl alcohol <=> 5-Hydroxyconiferyl alcohol. Coniferyl alcohol + NADPH + H+ + Oxygen <=> 5-Hydroxyconiferyl alcohol + NADP+ + H2O (R06573, EC 1.14.13.-). Catalysed by ferulate-5-hydroxylase: 130740661.
- Caffeic aldehyde <=> Coniferyl aldehyde. Caffeic aldehyde + S-Adenosyl-L-methionine <=> Coniferyl aldehyde + S-Adenosyl-L-homocysteine (R06574, EC 2.1.1.68). Catalysed by caffeic acid 3-O-methyltransferase / acetylserotonin O-methyltransferase / flavone 3'-O-methyltransferase: 130731442, 130732879, 130747059, 130749119, Lj1g3v1079700.1, Lj1g3v5060810.2, Lj2g3v3339490.1.
- Coniferyl aldehyde <=> Ferulate. Coniferyl aldehyde + H2O + NAD+ <=> Ferulate + NADH + H+ (R05700, EC 1.2.1.68). Catalysed by coniferyl-aldehyde dehydrogenase: 130711342, 130713740, 130738948, 130738950, Lj0g3v0215059.1, Lj2g3v0777150.1, Lj2g3v0777190.1, Lj4g3v3093850.1.
- Coniferyl aldehyde <=> Ferulate. Coniferyl aldehyde + H2O + NADP+ <=> Ferulate + NADPH + H+ (R05701, EC 1.2.1.68). Catalysed by coniferyl-aldehyde dehydrogenase: 130711342, 130713740, 130738948, 130738950, Lj0g3v0215059.1, Lj2g3v0777150.1, Lj2g3v0777190.1, Lj4g3v3093850.1.
- 4-Coumaryl alcohol <=> 4-Hydroxycinnamyl alcohol 4-D-glucoside. UDP-glucose + 4-Coumaryl alcohol <=> UDP + 4-Hydroxycinnamyl alcohol 4-D-glucoside (R04005, EC 2.4.1.111). Catalysed by coniferyl-alcohol glucosyltransferase: 130743493, 130748163, 130748164, 130749113, Lj0g3v0128059.1, Lj0g3v0136929.1, Lj2g3v1802060.1, Lj3g3v0429540.1, Lj3g3v0429610.1.

Name of this pathway: Biosynthesis of secondary metabolites - Lotus japonicus
KEGG pathway lja01110
